Nitrogen metabolism in an organism or community that the file does not name
Subsystem of SRR9206185.asm1 (Gibbons-Lab/2021_microbiome_course_data), a genome-scale metabolic model of an organism or community that the file does not name. It holds 14 reactions and 11 genes.
The model file names no subsystems; reactions are grouped by the subsystem or pathway that their identifiers have in BiGG, VMH, KEGG or MetaCyc, so a group may be only a fragment of its pathway.

1. Agmatine deaminase, EC 3.5.3.12
   Agmatine + H2O -> N-Carbamoylputrescine + Ammonium  (cytosol)
   Genes: k141_54_206
   Rhea 18037, 18038; KEGG R01416; MetaNetX MNXR95529

2. N-carbamoylputrescine amidohydrolase
   N-Carbamoylputrescine + 2 H2O + H+ -> Bicarbonate + Ammonium + Putrescine  (cytosol)
   Genes: k141_54_205
   MetaNetX MNXR96483

3. Allantoinase, EC 3.5.2.5
   Allantoin + H2O -> Allantoate + H+  (cytosol)
   Genes: k141_108_27
   Rhea 30819, 30820; MetaNetX MNXR95769

4. Glycine cleavage system, cytosol, EC 1.4.4.2, 1.8.1.4, 2.1.2.10
   CO2 + 5,10-Methylenetetrahydrofolate + Nicotinamide adenine dinucleotide - reduced + Ammonium -> Glycine + Nicotinamide adenine dinucleotide + 5,6,7,8-Tetrahydrofolate  (cytosol)
   Genes: k141_154_6
   Rhea 27758, 27759; KEGG R01221; MetaNetX MNXR100330

5. NADH:flavorubredoxin oxidoreductase, EC 1.7.1.14
   H+ + Nicotinamide adenine dinucleotide - reduced + 2 Nitric oxide -> H2O + Nitrous oxide + Nicotinamide adenine dinucleotide  (cytosol)
   Genes: k141_159_12 or (k141_140_31 and k141_159_12)
   Rhea 29607, 29608; KEGG R02492; MetaNetX MNXR101954

6. Nitrous oxide reductase (nadh), EC 1.7.99.6
   H+ + Nitrous oxide + Nicotinamide adenine dinucleotide - reduced -> H2O + Nitrogen + Nicotinamide adenine dinucleotide  (cytosol)
   Genes: k141_60_120
   MetaNetX MNXR101796

7. Nitrite Reductase (NADPH), EC 1.7.1.4
   5 H+ + 3 Nicotinamide adenine dinucleotide phosphate - reduced + Nitrite -> 2 H2O + 3 Nicotinamide adenine dinucleotide phosphate + Ammonium  (cytosol)
   Genes: k141_115_7
   Rhea 24632, 24633; KEGG R00789; MetaNetX MNXR102063

8. Nitrite Reductase (Ubiquinole-8, periplasm)
   2 H+ [periplasm] + Nitrite [periplasm] + 3 Ubiquinol-8 [cytosol] -> 2 H2O [periplasm] + Ammonium [periplasm] + 3 Ubiquinone-8 [cytosol]
   Genes: k141_48_93
   Rhea 29155, 29156; MetaNetX MNXR102064

9. Nitrite Reductase (Menaquinole-8, periplasm)
   2 H+ [periplasm] + 3 Menaquinol 8 [cytosol] + Nitrite [periplasm] -> 2 H2O [periplasm] + 3 Menaquinone 8 [cytosol] + Ammonium [periplasm]
   Genes: k141_48_93
   Rhea 29163, 29164; MetaNetX MNXR102065

10. Nitrite reductase (NADH)
   4 H+ + 3 Nicotinamide adenine dinucleotide - reduced + Nitrite -> H2O + 3 Nicotinamide adenine dinucleotide + Ammonium hydroxide  (cytosol)
   Genes: k141_115_7
   MetaNetX MNXR102068

11. Nitrite reductase (NADPH), EC 1.7.1.4
   4 H+ + 3 Nicotinamide adenine dinucleotide phosphate - reduced + Nitrite -> H2O + 3 Nicotinamide adenine dinucleotide phosphate + Ammonium hydroxide  (cytosol)
   Genes: k141_115_7
   MetaNetX MNXR102069

12. Ureidoglycolate hydrolase, EC 3.5.1.116, 3.5.3.19
   H2O + 2 H+ + (-)-Ureidoglycolate -> CO2 + Glyoxylate + 2 Ammonium  (cytosol)
   Rhea 19809, 19810; KEGG R00469; MetaNetX MNXR105091

13. Glutamate dehydrogenase (NAD), EC 1.4.1.2, 1.4.1.3, 1.4.1.4
   L-Glutamate + H2O + Nicotinamide adenine dinucleotide <-> 2-Oxoglutarate + 2 H+ + Nicotinamide adenine dinucleotide - reduced + Ammonia  (cytosol)
   Genes: k141_127_10
   Rhea 15133, 15134; KEGG R00243; MetaNetX MNXR100085

14. L-glutamate ferredoxin oxidoreductase, EC 1.4.7.1
   2-Oxoglutarate + 2 Reduced ferredoxin + L-Glutamine + 2 H+ -> 2 Oxidized ferredoxin + 2 L-Glutamate  (cytosol)
   Genes: k141_73_18
   KEGG R00021; MetaNetX MNXR100245

Genes: k141_54_206, k141_108_27, k141_54_205, k141_127_10, k141_73_18, k141_154_6, k141_60_120, k141_159_12, k141_140_31, k141_115_7, k141_48_93